C_symbiosum (DriesClose/Validation-PaRMMoSaHN): glutathione-mediated detoxification II
Organism: an organism or community that the file does not name
8 reactions and 6 genes.

1. glutathione gamma-glutamylaminopeptidase, EC 3.4.19.13
   H2O + GSH -> L-Glutamate + Cys-Gly  (cytosol)
   Genes: NOEMGP_01430 or NOEMGP_11030 or NOEMGP_12255 or NOEMGP_15245 or NOEMGP_22290

2. L-Cysteine hydrogen-sulfide-lyase (deaminating; pyruvate-forming), EC 4.4.1.1, 4.2.1.15
   H2O + L-Cysteine -> H+ + Pyruvate + NH3 + H2S  (cytosol)
   Genes: NOEMGP_01710

3. L-Cystine L-Cysteine-lyase (deaminating), EC 4.4.1.1, 4.2.1.15
   H2O + L-Cystine <-> Pyruvate + NH3 + Thiocysteine  (cytosol)
   Genes: NOEMGP_01710

4. Cystathionine L-homocysteine-lyase (deaminating), EC 4.4.1.13, 4.4.1.6, 4.4.1.8
   H2O + Cystathionine -> Pyruvate + NH3 + Homocysteine  (cytosol)
   Genes: NOEMGP_01710

5. Selenocystathionine L-homocysteine-lyase (deaminating), EC 4.4.1.13, 4.4.1.6, 4.4.1.8
   H2O + Selenocystathionine -> Pyruvate + NH3 + Selenohomocysteine  (cytosol)
   Genes: NOEMGP_01710

6. S-Alkyl-L-cysteine alkylthiol-lyase (deaminating), EC 4.4.1.13, 4.4.1.6, 4.4.1.8
   H2O + H+ + S-Alkyl-L-cysteine -> Pyruvate + NH3 + Alkyl thiol  (cytosol)
   Genes: NOEMGP_01710

7. RS-CH2-CH(NH3+)COO- thiol-lyase (deaminating), EC 4.4.1.13, 4.4.1.6, 4.4.1.8
   H2O + H+ + S-Aryl-L-cysteine -> Pyruvate + NH3 + RSH  (cytosol)
   Genes: NOEMGP_01710

8. L-cystathionine L-homocysteine-lyase (deaminating; pyruvate-forming), EC 4.4.1.13, 4.4.1.6, 4.4.1.8
   H2O + (2R)-2-azaniumyl-4-{[(2R)-2-azaniumyl-2-carboxylatoethyl]sulfanyl}butanoate -> Pyruvate + NH3 + Homocysteine  (cytosol)
   Genes: NOEMGP_01710